Pathway: Fatty acid metabolism - Martelella endophytica
KEGG pathway mey01212
Organism: Martelella endophytica (Prokaryotes > Bacteria > Alphaproteobacteria > Martelella)
Genes are placed on KEGG's reference pathway by orthology. The organism may not use every step.
Class: Pathway map

Fatty acid biosynthesis, elongation (module M00083, complete in this genome):
1) Acetyl-[acyl-carrier protein] + Malonyl-[acyl-carrier protein] => Acetoacetyl-[acp]. Acetyl-[acyl-carrier protein] + Malonyl-[acyl-carrier protein] <=> Acetoacetyl-[acp] + CO2 + Acyl-carrier protein (R04355, EC 2.3.1.179, 2.3.1.41). Catalysed by 3-oxoacyl-[acyl-carrier-protein] synthase I: TM49_20635; 3-oxoacyl-[acyl-carrier-protein] synthase II: TM49_14650, TM49_17165, TM49_17170.
2) Acetoacetyl-[acp] => (3R)-3-Hydroxybutanoyl-[acyl-carrier protein]. (3R)-3-Hydroxybutanoyl-[acyl-carrier protein] + NADP+ <=> Acetoacetyl-[acp] + NADPH + H+ (R04533, EC 1.1.1.100). Catalysed by 3-oxoacyl-[acyl-carrier protein] reductase: TM49_02705, TM49_04110, TM49_09380, TM49_11565, TM49_12060, TM49_12385, TM49_13115, TM49_14390, TM49_14640, TM49_16765, TM49_21920, TM49_21940.
3) (3R)-3-Hydroxybutanoyl-[acyl-carrier protein] => But-2-enoyl-[acyl-carrier protein]. (3R)-3-Hydroxybutanoyl-[acyl-carrier protein] <=> But-2-enoyl-[acyl-carrier protein] + H2O (R04428, EC 4.2.1.59). Catalysed by 3-hydroxyacyl-[acyl-carrier protein] dehydratase / trans-2-decenoyl-[acyl-carrier protein] isomerase: TM49_20630; 3-hydroxyacyl-[acyl-carrier-protein] dehydratase: TM49_14960, TM49_17175.
4) But-2-enoyl-[acyl-carrier protein] => Butyryl-[acp]. Butyryl-[acp] + NAD+ <=> But-2-enoyl-[acyl-carrier protein] + NADH + H+ (R04429, EC 1.3.1.9). Catalysed by enoyl-[acyl-carrier protein] reductase I: TM49_10830, TM49_20640. Alternatively: Butyryl-[acp] + NADP+ <=> But-2-enoyl-[acyl-carrier protein] + NADPH + H+ (R04430, EC 1.3.1.10). Catalysed by enoyl-[acyl-carrier protein] reductase I: TM49_10830, TM49_20640.
5) Butyryl-[acp] + Malonyl-[acyl-carrier protein] => 3-Oxohexanoyl-[acp]. Butyryl-[acp] + Malonyl-[acyl-carrier protein] <=> 3-Oxohexanoyl-[acp] + CO2 + Acyl-carrier protein (R04952, EC 2.3.1.179, 2.3.1.41). Catalysed by 3-oxoacyl-[acyl-carrier-protein] synthase I: TM49_20635; 3-oxoacyl-[acyl-carrier-protein] synthase II: TM49_14650, TM49_17165, TM49_17170.
6) 3-Oxohexanoyl-[acp] => (3R)-3-Hydroxyhexanoyl-[acyl-carrier protein]. (3R)-3-Hydroxyhexanoyl-[acyl-carrier protein] + NADP+ <=> 3-Oxohexanoyl-[acp] + NADPH + H+ (R04953, EC 1.1.1.100). Catalysed by 3-oxoacyl-[acyl-carrier protein] reductase: TM49_02705, TM49_04110, TM49_09380, TM49_11565, TM49_12060, TM49_12385, TM49_13115, TM49_14390, TM49_14640, TM49_16765, TM49_21920, TM49_21940.
7) (3R)-3-Hydroxyhexanoyl-[acyl-carrier protein] => trans-Hex-2-enoyl-[acp]. (3R)-3-Hydroxyhexanoyl-[acyl-carrier protein] <=> trans-Hex-2-enoyl-[acp] + H2O (R04954, EC 4.2.1.59). Catalysed by 3-hydroxyacyl-[acyl-carrier protein] dehydratase / trans-2-decenoyl-[acyl-carrier protein] isomerase: TM49_20630; 3-hydroxyacyl-[acyl-carrier-protein] dehydratase: TM49_14960, TM49_17175.
8) trans-Hex-2-enoyl-[acp] => Hexanoyl-[acp]. Hexanoyl-[acp] + NAD+ <=> trans-Hex-2-enoyl-[acp] + NADH + H+ (R04955, EC 1.3.1.9). Catalysed by enoyl-[acyl-carrier protein] reductase I: TM49_10830, TM49_20640. Alternatively: Hexanoyl-[acp] + NADP+ <=> trans-Hex-2-enoyl-[acp] + NADPH + H+ (R04956, EC 1.3.1.10). Catalysed by enoyl-[acyl-carrier protein] reductase I: TM49_10830, TM49_20640.
9) Hexanoyl-[acp] + Malonyl-[acyl-carrier protein] => 3-Oxooctanoyl-[acp]. Hexanoyl-[acp] + Malonyl-[acyl-carrier protein] <=> 3-Oxooctanoyl-[acp] + CO2 + Acyl-carrier protein (R04957, EC 2.3.1.179, 2.3.1.41). Catalysed by 3-oxoacyl-[acyl-carrier-protein] synthase I: TM49_20635; 3-oxoacyl-[acyl-carrier-protein] synthase II: TM49_14650, TM49_17165, TM49_17170.
10) 3-Oxooctanoyl-[acp] => (3R)-3-Hydroxyoctanoyl-[acyl-carrier protein]. (3R)-3-Hydroxyoctanoyl-[acyl-carrier protein] + NADP+ <=> 3-Oxooctanoyl-[acp] + NADPH + H+ (R04536, EC 1.1.1.100). Catalysed by 3-oxoacyl-[acyl-carrier protein] reductase: TM49_02705, TM49_04110, TM49_09380, TM49_11565, TM49_12060, TM49_12385, TM49_13115, TM49_14390, TM49_14640, TM49_16765, TM49_21920, TM49_21940.
11) (3R)-3-Hydroxyoctanoyl-[acyl-carrier protein] => trans-Oct-2-enoyl-[acp]. (3R)-3-Hydroxyoctanoyl-[acyl-carrier protein] <=> trans-Oct-2-enoyl-[acp] + H2O (R04537, EC 4.2.1.59). Catalysed by 3-hydroxyacyl-[acyl-carrier protein] dehydratase / trans-2-decenoyl-[acyl-carrier protein] isomerase: TM49_20630; 3-hydroxyacyl-[acyl-carrier-protein] dehydratase: TM49_14960, TM49_17175.
12) trans-Oct-2-enoyl-[acp] => Octanoyl-[acp]. Octanoyl-[acp] + NAD+ <=> trans-Oct-2-enoyl-[acp] + NADH + H+ (R04958, EC 1.3.1.9). Catalysed by enoyl-[acyl-carrier protein] reductase I: TM49_10830, TM49_20640. Alternatively: Octanoyl-[acp] + NADP+ <=> trans-Oct-2-enoyl-[acp] + NADPH + H+ (R04959, EC 1.3.1.10). Catalysed by enoyl-[acyl-carrier protein] reductase I: TM49_10830, TM49_20640.
13) Octanoyl-[acp] + Malonyl-[acyl-carrier protein] => 3-Oxodecanoyl-[acp]. Octanoyl-[acp] + Malonyl-[acyl-carrier protein] <=> 3-Oxodecanoyl-[acp] + CO2 + Acyl-carrier protein (R04960, EC 2.3.1.179, 2.3.1.41). Catalysed by 3-oxoacyl-[acyl-carrier-protein] synthase I: TM49_20635; 3-oxoacyl-[acyl-carrier-protein] synthase II: TM49_14650, TM49_17165, TM49_17170.
14) 3-Oxodecanoyl-[acp] => (3R)-3-Hydroxydecanoyl-[acyl-carrier protein]. (3R)-3-Hydroxydecanoyl-[acyl-carrier protein] + NADP+ <=> 3-Oxodecanoyl-[acp] + NADPH (R04534, EC 1.1.1.100). Catalysed by 3-oxoacyl-[acyl-carrier protein] reductase: TM49_02705, TM49_04110, TM49_09380, TM49_11565, TM49_12060, TM49_12385, TM49_13115, TM49_14390, TM49_14640, TM49_16765, TM49_21920, TM49_21940.
15) (3R)-3-Hydroxydecanoyl-[acyl-carrier protein] => trans-Dec-2-enoyl-[acp]. (3R)-3-Hydroxydecanoyl-[acyl-carrier protein] <=> trans-Dec-2-enoyl-[acp] + H2O (R04535, EC 4.2.1.59). Catalysed by 3-hydroxyacyl-[acyl-carrier protein] dehydratase / trans-2-decenoyl-[acyl-carrier protein] isomerase: TM49_20630; 3-hydroxyacyl-[acyl-carrier-protein] dehydratase: TM49_14960, TM49_17175.
16) trans-Dec-2-enoyl-[acp] => Decanoyl-[acp]. Decanoyl-[acp] + NAD+ <=> trans-Dec-2-enoyl-[acp] + NADH + H+ (R04961, EC 1.3.1.9). Catalysed by enoyl-[acyl-carrier protein] reductase I: TM49_10830, TM49_20640. Alternatively: Decanoyl-[acp] + NADP+ <=> trans-Dec-2-enoyl-[acp] + NADPH + H+ (R04962, EC 1.3.1.10). Catalysed by enoyl-[acyl-carrier protein] reductase I: TM49_10830, TM49_20640.
17) Decanoyl-[acp] + Malonyl-[acyl-carrier protein] => 3-Oxododecanoyl-[acp]. Decanoyl-[acp] + Malonyl-[acyl-carrier protein] <=> 3-Oxododecanoyl-[acp] + CO2 + Acyl-carrier protein (R04963, EC 2.3.1.179, 2.3.1.41). Catalysed by 3-oxoacyl-[acyl-carrier-protein] synthase I: TM49_20635; 3-oxoacyl-[acyl-carrier-protein] synthase II: TM49_14650, TM49_17165, TM49_17170.
18) 3-Oxododecanoyl-[acp] => (3R)-3-Hydroxydodecanoyl-[acyl-carrier protein]. (3R)-3-Hydroxydodecanoyl-[acyl-carrier protein] + NADP+ <=> 3-Oxododecanoyl-[acp] + NADPH + H+ (R04964, EC 1.1.1.100). Catalysed by 3-oxoacyl-[acyl-carrier protein] reductase: TM49_02705, TM49_04110, TM49_09380, TM49_11565, TM49_12060, TM49_12385, TM49_13115, TM49_14390, TM49_14640, TM49_16765, TM49_21920, TM49_21940.
19) (3R)-3-Hydroxydodecanoyl-[acyl-carrier protein] => trans-Dodec-2-enoyl-[acp]. (3R)-3-Hydroxydodecanoyl-[acyl-carrier protein] <=> trans-Dodec-2-enoyl-[acp] + H2O (R04965, EC 4.2.1.59). Catalysed by 3-hydroxyacyl-[acyl-carrier protein] dehydratase / trans-2-decenoyl-[acyl-carrier protein] isomerase: TM49_20630; 3-hydroxyacyl-[acyl-carrier-protein] dehydratase: TM49_14960, TM49_17175.
20) trans-Dodec-2-enoyl-[acp] => Dodecanoyl-[acyl-carrier protein]. Dodecanoyl-[acyl-carrier protein] + NAD+ <=> trans-Dodec-2-enoyl-[acp] + NADH + H+ (R04724, EC 1.3.1.9). Catalysed by enoyl-[acyl-carrier protein] reductase I: TM49_10830, TM49_20640. Alternatively: Dodecanoyl-[acyl-carrier protein] + NADP+ <=> trans-Dodec-2-enoyl-[acp] + NADPH + H+ (R04725, EC 1.3.1.10). Catalysed by enoyl-[acyl-carrier protein] reductase I: TM49_10830, TM49_20640.
21) Dodecanoyl-[acyl-carrier protein] + Malonyl-[acyl-carrier protein] => 3-Oxotetradecanoyl-[acp]. Dodecanoyl-[acyl-carrier protein] + Malonyl-[acyl-carrier protein] <=> 3-Oxotetradecanoyl-[acp] + CO2 + Acyl-carrier protein (R04726, EC 2.3.1.179, 2.3.1.41). Catalysed by 3-oxoacyl-[acyl-carrier-protein] synthase I: TM49_20635; 3-oxoacyl-[acyl-carrier-protein] synthase II: TM49_14650, TM49_17165, TM49_17170.
22) 3-Oxotetradecanoyl-[acp] => (3R)-3-Hydroxytetradecanoyl-[acyl-carrier protein]. (3R)-3-Hydroxytetradecanoyl-[acyl-carrier protein] + NADP+ <=> 3-Oxotetradecanoyl-[acp] + NADPH + H+ (R04566, EC 1.1.1.100). Catalysed by 3-oxoacyl-[acyl-carrier protein] reductase: TM49_02705, TM49_04110, TM49_09380, TM49_11565, TM49_12060, TM49_12385, TM49_13115, TM49_14390, TM49_14640, TM49_16765, TM49_21920, TM49_21940.
23) (3R)-3-Hydroxytetradecanoyl-[acyl-carrier protein] => trans-Tetradec-2-enoyl-[acp]. (3R)-3-Hydroxytetradecanoyl-[acyl-carrier protein] <=> trans-Tetradec-2-enoyl-[acp] + H2O (R04568, EC 4.2.1.59). Catalysed by 3-hydroxyacyl-[acyl-carrier protein] dehydratase / trans-2-decenoyl-[acyl-carrier protein] isomerase: TM49_20630; 3-hydroxyacyl-[acyl-carrier-protein] dehydratase: TM49_14960, TM49_17175.
24) trans-Tetradec-2-enoyl-[acp] => Tetradecanoyl-[acp]. Tetradecanoyl-[acp] + NAD+ <=> trans-Tetradec-2-enoyl-[acp] + NADH + H+ (R04966, EC 1.3.1.9). Catalysed by enoyl-[acyl-carrier protein] reductase I: TM49_10830, TM49_20640. Alternatively: Tetradecanoyl-[acp] + NADP+ <=> trans-Tetradec-2-enoyl-[acp] + NADPH + H+ (R04967, EC 1.3.1.10). Catalysed by enoyl-[acyl-carrier protein] reductase I: TM49_10830, TM49_20640.
25) Tetradecanoyl-[acp] + Malonyl-[acyl-carrier protein] => 3-Oxohexadecanoyl-[acp]. Tetradecanoyl-[acp] + Malonyl-[acyl-carrier protein] <=> 3-Oxohexadecanoyl-[acp] + CO2 + Acyl-carrier protein (R04968, EC 2.3.1.179, 2.3.1.41). Catalysed by 3-oxoacyl-[acyl-carrier-protein] synthase I: TM49_20635; 3-oxoacyl-[acyl-carrier-protein] synthase II: TM49_14650, TM49_17165, TM49_17170.
26) 3-Oxohexadecanoyl-[acp] => (3R)-3-Hydroxypalmitoyl-[acyl-carrier protein]. (3R)-3-Hydroxypalmitoyl-[acyl-carrier protein] + NADP+ <=> 3-Oxohexadecanoyl-[acp] + NADPH + H+ (R04543, EC 1.1.1.100). Catalysed by 3-oxoacyl-[acyl-carrier protein] reductase: TM49_02705, TM49_04110, TM49_09380, TM49_11565, TM49_12060, TM49_12385, TM49_13115, TM49_14390, TM49_14640, TM49_16765, TM49_21920, TM49_21940.
27) (3R)-3-Hydroxypalmitoyl-[acyl-carrier protein] => trans-Hexadec-2-enoyl-[acp]. (3R)-3-Hydroxypalmitoyl-[acyl-carrier protein] <=> trans-Hexadec-2-enoyl-[acp] + H2O (R04544, EC 4.2.1.59). Catalysed by 3-hydroxyacyl-[acyl-carrier protein] dehydratase / trans-2-decenoyl-[acyl-carrier protein] isomerase: TM49_20630; 3-hydroxyacyl-[acyl-carrier-protein] dehydratase: TM49_14960, TM49_17175.
28) trans-Hexadec-2-enoyl-[acp] => Hexadecanoyl-[acp]. Hexadecanoyl-[acp] + NAD+ <=> trans-Hexadec-2-enoyl-[acp] + NADH + H+ (R04969, EC 1.3.1.9). Catalysed by enoyl-[acyl-carrier protein] reductase I: TM49_10830, TM49_20640. Alternatively: Hexadecanoyl-[acp] + NADP+ <=> trans-Hexadec-2-enoyl-[acp] + NADPH + H+ (R04970, EC 1.3.1.10). Catalysed by enoyl-[acyl-carrier protein] reductase I: TM49_10830, TM49_20640.

Fatty acid biosynthesis, initiation (module M00082, partly present):
1) Acetyl-CoA => Malonyl-CoA. ATP + Acetyl-CoA + HCO3- <=> ADP + Orthophosphate + Malonyl-CoA (R00742, EC 6.4.1.2). Catalysed by acetyl-CoA carboxylase, biotin carboxylase subunit: TM49_02780, TM49_12985; acetyl-CoA carboxylase carboxyl transferase subunit alpha: TM49_11905; acetyl-CoA carboxylase biotin carboxyl carrier protein: TM49_02785, TM49_12990.
2) Malonyl-CoA => Malonyl-[acyl-carrier protein]. Malonyl-CoA + Acyl-carrier protein <=> CoA + Malonyl-[acyl-carrier protein] (R01626, EC 2.3.1.39). Catalysed by [acyl-carrier-protein] S-malonyltransferase: TM49_14635.
3) From the substrate of step 1: Acetyl-CoA => Acetyl-[acyl-carrier protein]. Reaction R01624. No gene is listed for this step.
4) Acetyl-[acyl-carrier protein] + Malonyl-[acyl-carrier protein] => Acetoacetyl-[acp]. Reaction R04355 (TM49_20635, TM49_14650, TM49_17165, TM49_17170), as in step 1 of module M00083.
Alternative to steps 3-4: Acetyl-CoA + Malonyl-[acyl-carrier protein] => Acetoacetyl-[acp]. Acetyl-CoA + Malonyl-[acyl-carrier protein] <=> Acetoacetyl-[acp] + CoA + CO2 (R10707, EC 2.3.1.180). Catalysed by 3-oxoacyl-[acyl-carrier-protein] synthase III: TM49_21535.

Further reactions:
(S)-3-Hydroxyhexadecanoyl-CoA <=> 3-Oxopalmitoyl-CoA. (S)-3-Hydroxyhexadecanoyl-CoA + NAD+ <=> 3-Oxopalmitoyl-CoA + NADH + H+ (R04737, EC 1.1.1.35). Catalysed by 3-hydroxyacyl-CoA dehydrogenase: TM49_17860.
3-Oxopalmitoyl-CoA <=> Tetradecanoyl-CoA + Acetyl-CoA. Tetradecanoyl-CoA + Acetyl-CoA <=> CoA + 3-Oxopalmitoyl-CoA (R03991, EC 2.3.1.16). Catalysed by acetyl-CoA acyltransferase: TM49_17865.
(S)-3-Hydroxytetradecanoyl-CoA <=> 3-Oxotetradecanoyl-CoA. (S)-3-Hydroxytetradecanoyl-CoA + NAD+ <=> 3-Oxotetradecanoyl-CoA + NADH (R04739, EC 1.1.1.35). Catalysed by 3-hydroxyacyl-CoA dehydrogenase: TM49_17860.
3-Oxotetradecanoyl-CoA <=> Lauroyl-CoA + Acetyl-CoA. Lauroyl-CoA + Acetyl-CoA <=> CoA + 3-Oxotetradecanoyl-CoA (R03858, EC 2.3.1.16). Catalysed by acetyl-CoA acyltransferase: TM49_17865.
(S)-3-Hydroxydodecanoyl-CoA <=> 3-Oxododecanoyl-CoA. (S)-3-Hydroxydodecanoyl-CoA + NAD+ <=> 3-Oxododecanoyl-CoA + NADH + H+ (R04741, EC 1.1.1.35). Catalysed by 3-hydroxyacyl-CoA dehydrogenase: TM49_17860.
3-Oxododecanoyl-CoA <=> Decanoyl-CoA + Acetyl-CoA. Decanoyl-CoA + Acetyl-CoA <=> CoA + 3-Oxododecanoyl-CoA (R04742, EC 2.3.1.16). Catalysed by acetyl-CoA acyltransferase: TM49_17865.
(S)-Hydroxydecanoyl-CoA <=> 3-Oxodecanoyl-CoA. (S)-Hydroxydecanoyl-CoA + NAD+ <=> 3-Oxodecanoyl-CoA + NADH + H+ (R04743, EC 1.1.1.35). Catalysed by 3-hydroxyacyl-CoA dehydrogenase: TM49_17860.
3-Oxodecanoyl-CoA <=> Octanoyl-CoA + Acetyl-CoA. Octanoyl-CoA + Acetyl-CoA <=> CoA + 3-Oxodecanoyl-CoA (R03778, EC 2.3.1.16). Catalysed by acetyl-CoA acyltransferase: TM49_17865.
(S)-3-Hydroxyoctanoyl-CoA <=> 3-Oxooctanoyl-CoA. (S)-3-Hydroxyoctanoyl-CoA + NAD+ <=> 3-Oxooctanoyl-CoA + NADH + H+ (R04745, EC 1.1.1.35). Catalysed by 3-hydroxyacyl-CoA dehydrogenase: TM49_17860.
3-Oxooctanoyl-CoA <=> Hexanoyl-CoA + Acetyl-CoA. Hexanoyl-CoA + Acetyl-CoA <=> CoA + 3-Oxooctanoyl-CoA (R04747, EC 2.3.1.16). Catalysed by acetyl-CoA acyltransferase: TM49_17865.
(S)-Hydroxyhexanoyl-CoA <=> 3-Oxohexanoyl-CoA. (S)-Hydroxyhexanoyl-CoA + NAD+ <=> 3-Oxohexanoyl-CoA + NADH + H+ (R04748, EC 1.1.1.35). Catalysed by 3-hydroxyacyl-CoA dehydrogenase: TM49_17860.
3-Oxohexanoyl-CoA <=> Butanoyl-CoA + Acetyl-CoA. Acetyl-CoA + Butanoyl-CoA <=> CoA + 3-Oxohexanoyl-CoA (R01177, EC 2.3.1.16, 2.3.1.9). Catalysed by acetyl-CoA C-acetyltransferase: TM49_02000; acetyl-CoA acyltransferase: TM49_17865.
(S)-3-Hydroxybutanoyl-CoA <=> Acetoacetyl-CoA. (S)-3-Hydroxybutanoyl-CoA + NAD+ <=> Acetoacetyl-CoA + NADH + H+ (R01975, EC 1.1.1.35). Catalysed by 3-hydroxyacyl-CoA dehydrogenase: TM49_17860.
Acetoacetyl-CoA <=> Acetyl-CoA. 2 Acetyl-CoA <=> CoA + Acetoacetyl-CoA (R00238, EC 2.3.1.16, 2.3.1.9). Catalysed by acetyl-CoA C-acetyltransferase: TM49_02000; acetyl-CoA acyltransferase: TM49_17865.
Hexadecanoic acid => Palmitoyl-CoA. ATP + Hexadecanoic acid + CoA <=> AMP + Palmitoyl-CoA + Diphosphate (R01280, EC 6.2.1.3). Catalysed by long-chain-fatty-acid---CoA ligase: TM49_17875.
Hexadecanoyl-[acp] => 3-Oxostearoyl-[acp]. Hexadecanoyl-[acp] + Malonyl-[acyl-carrier protein] <=> 3-Oxostearoyl-[acp] + Acyl-carrier protein + CO2 (R07762, EC 2.3.1.179, 2.3.1.41). Catalysed by 3-oxoacyl-[acyl-carrier-protein] synthase I: TM49_20635; 3-oxoacyl-[acyl-carrier-protein] synthase II: TM49_14650, TM49_17165, TM49_17170.
3-Oxostearoyl-[acp] => (3R)-3-Hydroxyoctadecanoyl-[acyl-carrier protein]. 3-Oxostearoyl-[acp] + NADPH + H+ <=> (3R)-3-Hydroxyoctadecanoyl-[acyl-carrier protein] + NADP+ (R07763, EC 1.1.1.100). Catalysed by 3-oxoacyl-[acyl-carrier protein] reductase: TM49_02705, TM49_04110, TM49_09380, TM49_11565, TM49_12060, TM49_12385, TM49_13115, TM49_14390, TM49_14640, TM49_16765, TM49_21920, TM49_21940.
(3R)-3-Hydroxyoctadecanoyl-[acyl-carrier protein] => (2E)-Octadecenoyl-[acp]. (3R)-3-Hydroxyoctadecanoyl-[acyl-carrier protein] <=> (2E)-Octadecenoyl-[acp] + H2O (R07764, EC 2.3.1.-, 4.2.1.-). Catalysed by 3-hydroxyacyl-[acyl-carrier-protein] dehydratase: TM49_14960, TM49_17175.
(2E)-Octadecenoyl-[acp] => Octadecanoyl-[acyl-carrier protein]. (2E)-Octadecenoyl-[acp] + NADH + H+ <=> Octadecanoyl-[acyl-carrier protein] + NAD+ (R07765, EC 1.3.1.9). Catalysed by enoyl-[acyl-carrier protein] reductase I: TM49_10830, TM49_20640.

Modules complete in this genome:
beta-Oxidation, acyl-CoA synthesis (M00086)
Fatty acid biosynthesis, elongation (M00083)
